One subsystem of Agrobacterium_tumefaciens_str._C58_SEED_model (yw595/SEED), a genome-scale metabolic model of Agrobacterium fabrum str. C58: 5 reactions and 11 genes.
The model file names no subsystems; reactions are grouped by the subsystem or pathway that their identifiers have in BiGG, VMH, KEGG or MetaCyc, so a group may be only a fragment of its pathway.

reaction | equation | compartment | EC | gene rule | PMID
glutathione hydralase (periplasmic) | H2O + GSH ⇌ L-Glutamate + Cys-Gly | cytosol | 2.3.2.2 | (peg.5176) or (peg.4528) | -
L-Glutamate:L-cysteine gamma-ligase (ADP-forming) | ATP + L-Glutamate + L-Cysteine → ADP + Phosphate + H+ + gamma-Glutamylcysteine | cytosol | 6.3.2.2 | peg.649 | -
gamma-L-Glutamyl-L-cysteine:glycine ligase (ADP-forming) | ATP + Glycine + gamma-Glutamylcysteine → ADP + Phosphate + GSH + H+ | cytosol | 6.3.2.3 | peg.302 | -
glutathione:NADP+ oxidoreductase | NADP + 2 GSH ⇌ NADPH + H+ + Oxidized glutathione | cytosol | 1.8.1.7 | peg.1629 | -
membrane alanyl aminopeptidase | H2O + Cys-Gly ⇌ Glycine + L-Cysteine | cytosol | 3.4.11.2 | (peg.2319) or (peg.1624) or (peg.205) or (peg.2885) or (peg.2885) or (peg.1127) or (peg.996) | -

Genes: peg.5176, peg.4528, peg.1629, peg.302, peg.2319, peg.1624, peg.205, peg.2885, peg.1127, peg.996, peg.649

Subsystem: Glutathione metabolism